Organism: Saccharomyces cerevisiae
Category: Metabolic

Description:
The biosynthesis of cardiolipin (CL) begins in the endoplasmic reticulum. Glycerone phosphate interacts with an NADPH resulting in the release of NADP and glycerol 3-phosphate. Glycerol 3-phosphate reacts with glycerol-3-phosphate O-acyltransferase resulting in the release of 1-acyl-sn-glycerol 3-phosphate (lysophosphatidic acid or LysoPA). The resulting compound reacts with an acyl-CoA via lysophosphatidate acyltransferase, resulting in the release of a phosphatidic acid (PA or 1,2-diacyl-sn-glycerol 3-phosphate). Phosphatidic acid is transported to the mitochondrial outer membrane. Once in, it gets transported into the mitochondrial inner membrane. The phosphatidic acid reacts with cytidine triphosphate through a phosphatidate cytidyltransferase resulting in the release of a CDP-diacylglycerol (CDP-DG). The resulting compound reacts with a glycerol 3-phosphate through a CDP-diacylglycerol-glycerol-3-phosphate 3-phosphatidyltransferase resulting in the release of cytidine monophosphate and phosphatidylglycerophosphate (PGP). PGP reacts with phosphatidylglycerophosphatase GEP4 resulting in the release of phosphatidylglycerol (PG). PG reacts with a CDP-DG through a cardiolipin synthase resulting in the release of CL and cytidine monophosphate. Cardiolipin remodelling begins with the removal of an acyl chain to form 1-monolysocardiolipin (1-MLCL) via the lipase Cld1p. This is followed by the enzyme Taz1p transferring an acyl chain from a phospholipid (e.g. phosphatidylcholine) to reform cardiolipin.

Proteins:
Glycerol-3-phosphate O-acyltransferase 2 (GPT2, P36148); Glycerol-3-phosphate O-acyltransferase 1 (SCT1, P32784); acyl-CoA:lyso-phospholipid acyltransferase (ALE1, Q08548); Probable 1-acyl-sn-glycerol-3-phosphate acyltransferase (SLC1, P33333); Lipase 4 (TGL4, P36165); Lysophosphatidic acid:oleoyl-CoA acyltransferase 1 (LOA1, Q06508); Lipase 5 (TGL5, Q12043); CDP-diacylglycerol--glycerol-3-phosphate 3-phosphatidyltransferase (PGS1, P25578); Phosphatidate cytidylyltransferase, mitochondrial (TAM41, P53230); Phosphatidylglycerophosphatase GEP4, mitochondrial (GEP4, P38812); Protein UPS1, mitochondrial (UPS1, Q05776); Mitochondrial distribution and morphology protein 34 (MDM34, P53083); Phosphatidate cytidylyltransferase (CDS1, P38221); Mitochondrial distribution and morphology protein 35 (MDM35, O60200); Maintenance of mitochondrial morphology protein 1 (MMM1, P41800); Mitochondrial distribution and morphology protein 10 (MDM10, P18409); Mitochondrial distribution and morphology protein 12 (MDM12, Q92328); Cardiolipin synthase (CMP-forming) (CRD1, Q07560); lipase Cldp1 (CENPK1137D_3078, N1P9W4); transacylase Taz1p (CENPK1137D_1833, N1NWI7)

Metabolites:
(2E)-Hexadecenoyl-CoA; 1-MLCL(0:0/16:0/16:0/16:0); 1-palmitoylglycerol 3-phosphate; 2-MLCL(16:0/16:0/16:0/0:0); CDP-DG(10:0/16:1(9Z)); CDP-DG(16:0/16:0); CL(10:0/16:1(9Z)/22:1(9Z)/22:1(11Z)); Coenzyme A; Cytidine monophosphate; Cytidine triphosphate; Glycerol 3-phosphate; Glycerone phosphate; Hydrogen Ion; NADP; NADPH; PA(10:0/16:1(9Z)); PG(16:0/16:0); PGP(16:0/16:0); Palmityl-CoA; Phosphate; Pyrophosphate; Water

Reactions:
1. Hydrogen Ion + Glycerone phosphate + NADPH => NADP + Glycerol 3-phosphate
2. (2E)-Hexadecenoyl-CoA + Glycerol 3-phosphate => Coenzyme A + 1-palmitoylglycerol 3-phosphate; catalyst: Glycerol-3-phosphate O-acyltransferase (GPT2, SCT1)
3. Palmityl-CoA + 1-palmitoylglycerol 3-phosphate => Coenzyme A + PA(10:0/16:1(9Z)); catalyst: oleoyl-CoA: lysophosphatidate acyltransferase (LOA1, ALE1, TGL4, SLC1, TGL5)
4. Transport: PA(10:0/16:1(9Z)) [Mitochondrial Outer Membrane] => PA(10:0/16:1(9Z)) [Inner Membrane]; transporter: Ups1/Mdm35p heterodimer (UPS1, MDM35)
5. Transport: PA(10:0/16:1(9Z)) [Endoplasmic Reticulum] => PA(10:0/16:1(9Z)) [Mitochondrial Outer Membrane]; transporter: ERMES COMPLEX (MMM1, MDM12, MDM10, MDM34)
6. PA(10:0/16:1(9Z)) + Cytidine triphosphate + Hydrogen Ion => CDP-DG(10:0/16:1(9Z)) + Pyrophosphate; catalyst: Phosphatidate cytidylyltransferase (CDS1, TAM41); EC 2.7.7.41
7. CDP-DG(10:0/16:1(9Z)) + Glycerol 3-phosphate => Cytidine monophosphate + PGP(16:0/16:0) + Hydrogen Ion; catalyst: CDP-diacylglycerol--glycerol-3-phosphate 3-phosphatidyltransferase (PGS1); EC 2.7.8.5
8. Water + PGP(16:0/16:0) => PG(16:0/16:0) + Phosphate; catalyst: Phosphatidylglycerophosphatase GEP4, mitochondrial (GEP4); EC 3.1.3.27
9. PG(16:0/16:0) + CDP-DG(16:0/16:0) => Cytidine monophosphate + Hydrogen Ion + CL(10:0/16:1(9Z)/22:1(9Z)/22:1(11Z)); catalyst: Cardiolipin synthase (CMP-forming) (CRD1); EC 2.7.8.41
10. CL(10:0/16:1(9Z)/22:1(9Z)/22:1(11Z)) => CL(10:0/16:1(9Z)/22:1(9Z)/22:1(11Z)) (the change is not specified)
11. CL(10:0/16:1(9Z)/22:1(9Z)/22:1(11Z)) => 1-MLCL(0:0/16:0/16:0/16:0); catalyst: lipase Cldp1 (CENPK1137D_3078)
12. 1-MLCL(0:0/16:0/16:0/16:0) => 2-MLCL(16:0/16:0/16:0/0:0)
13. 2-MLCL(16:0/16:0/16:0/0:0) => 2-MLCL(16:0/16:0/16:0/0:0) (the change is not specified)
14. 2-MLCL(16:0/16:0/16:0/0:0) => CL(10:0/16:1(9Z)/22:1(9Z)/22:1(11Z)); catalyst: transacylase Taz1p (CENPK1137D_1833)

Pathway: Cardiolipin Biosynthesis CL(10:0/16:1(9Z)/22:1(9Z)/22:1(11Z)) (SMP0004808, PW005606)